# Biosynthesis of amino acids - Paenibacillus sp. FSL H7-0737
KEGG pathway paej01230
Organism: Paenibacillus sp. FSL H7-0737 (Prokaryotes > Bacteria > Bacilli > Paenibacillus)
Projected from a reference pathway through KEGG orthologs, so not all of it need apply to this organism.
Class: Pathway map

[Valine/isoleucine biosynthesis, pyruvate => valine / 2-oxobutanoate => isoleucine (module M00019, complete in this genome)]
1. Pyruvate => (S)-2-Acetolactate. (S)-2-Acetolactate + CO2 <=> 2 Pyruvate (R00226, EC 2.2.1.6). Catalysed by acetolactate synthase I/II/III large subunit: H70737_06595, H70737_21310; acetolactate synthase I/III small subunit: H70737_06600.
2. (S)-2-Acetolactate <=> 3-Hydroxy-3-methyl-2-oxobutanoic acid (R05071, EC 1.1.1.86). Catalysed by ketol-acid reductoisomerase: H70737_06605.
3. 3-Hydroxy-3-methyl-2-oxobutanoic acid => (R)-2,3-Dihydroxy-3-methylbutanoate. (R)-2,3-Dihydroxy-3-methylbutanoate + NADP+ <=> 3-Hydroxy-3-methyl-2-oxobutanoic acid + NADPH + H+ (R04440, EC 1.1.1.86). Catalysed by ketol-acid reductoisomerase: H70737_06605.
* Alternative to steps 2-3: (S)-2-Acetolactate => (R)-2,3-Dihydroxy-3-methylbutanoate. (R)-2,3-Dihydroxy-3-methylbutanoate + NADP+ <=> (S)-2-Acetolactate + NADPH + H+ (R04439, EC 1.1.1.86). Catalysed by ketol-acid reductoisomerase: H70737_06605.
4. (R)-2,3-Dihydroxy-3-methylbutanoate => 3-Methyl-2-oxobutanoic acid. (R)-2,3-Dihydroxy-3-methylbutanoate <=> 3-Methyl-2-oxobutanoic acid + H2O (R04441, EC 4.2.1.9). Catalysed by dihydroxy-acid dehydratase: H70737_07940.
5. 3-Methyl-2-oxobutanoic acid <=> L-Valine. L-Valine + 2-Oxoglutarate <=> 3-Methyl-2-oxobutanoic acid + L-Glutamate (R01214, EC 2.6.1.42). Catalysed by branched-chain amino acid aminotransferase: H70737_24110.
6. New starting compound: 2-Oxobutanoate => (S)-2-Aceto-2-hydroxybutanoate. Pyruvate + 2-Oxobutanoate <=> (S)-2-Aceto-2-hydroxybutanoate + CO2 (R08648, EC 2.2.1.6). Catalysed by acetolactate synthase I/II/III large subunit: H70737_06595, H70737_21310; acetolactate synthase I/III small subunit: H70737_06600.
7. (S)-2-Aceto-2-hydroxybutanoate <=> (R)-3-Hydroxy-3-methyl-2-oxopentanoate (R05069, EC 1.1.1.86). Catalysed by ketol-acid reductoisomerase: H70737_06605.
8. (R)-3-Hydroxy-3-methyl-2-oxopentanoate => (R)-2,3-Dihydroxy-3-methylpentanoate. (R)-2,3-Dihydroxy-3-methylpentanoate + NADP+ <=> (R)-3-Hydroxy-3-methyl-2-oxopentanoate + NADPH + H+ (R05068, EC 1.1.1.86). Catalysed by ketol-acid reductoisomerase: H70737_06605.
9. (R)-2,3-Dihydroxy-3-methylpentanoate => (S)-3-Methyl-2-oxopentanoic acid. (R)-2,3-Dihydroxy-3-methylpentanoate <=> (S)-3-Methyl-2-oxopentanoic acid + H2O (R05070, EC 4.2.1.9). Catalysed by dihydroxy-acid dehydratase: H70737_07940.
10. (S)-3-Methyl-2-oxopentanoic acid <=> L-Isoleucine. L-Isoleucine + 2-Oxoglutarate <=> (S)-3-Methyl-2-oxopentanoic acid + L-Glutamate (R02199, EC 2.6.1.42). Catalysed by branched-chain amino acid aminotransferase: H70737_24110.

[Methionine biosynthesis, aspartate => homoserine => methionine (module M00017, complete in this genome)]
1. L-Aspartate => 4-Phospho-L-aspartate. ATP + L-Aspartate <=> ADP + 4-Phospho-L-aspartate (R00480, EC 2.7.2.4). Catalysed by aspartate kinase: H70737_18535, H70737_21990.
2. 4-Phospho-L-aspartate => L-Aspartate 4-semialdehyde. L-Aspartate 4-semialdehyde + Orthophosphate + NADP+ <=> 4-Phospho-L-aspartate + NADPH + H+ (R02291, EC 1.2.1.11). Catalysed by aspartate-semialdehyde dehydrogenase: H70737_12310.
3. L-Aspartate 4-semialdehyde => L-Homoserine. L-Homoserine + NAD+ <=> L-Aspartate 4-semialdehyde + NADH + H+ (R01773, EC 1.1.1.3). Catalysed by homoserine dehydrogenase: H70737_24125. Alternatively: L-Homoserine + NADP+ <=> L-Aspartate 4-semialdehyde + NADPH + H+ (R01775, EC 1.1.1.3). Catalysed by homoserine dehydrogenase: H70737_24125.
4. L-Homoserine => O-Succinyl-L-homoserine. Succinyl-CoA + L-Homoserine <=> CoA + O-Succinyl-L-homoserine (R01777, EC 2.3.1.46). Catalysed by homoserine O-succinyltransferase/O-acetyltransferase: H70737_08220.
5. O-Succinyl-L-homoserine => L-Cystathionine. O-Succinyl-L-homoserine + L-Cysteine <=> L-Cystathionine + Succinate (R03260, EC 2.5.1.48). Catalysed by cystathionine gamma-synthase: H70737_08225.
6. From the product of step 3: L-Homoserine => O-Phospho-L-homoserine. ATP + L-Homoserine <=> ADP + O-Phospho-L-homoserine (R01771, EC 2.7.1.39). Catalysed by homoserine kinase: H70737_24120; homoserine kinase type II: H70737_04400.
7. O-Phospho-L-homoserine => L-Cystathionine. Reaction R13363. No gene is listed for this step.
8. L-Cystathionine => L-Homocysteine. L-Cystathionine + H2O <=> L-Homocysteine + Ammonia + Pyruvate (R01286, EC 4.4.1.13). Catalysed by cysteine-S-conjugate beta-lyase: H70737_02090, H70737_09895.
9. L-Homocysteine => L-Methionine. 5-Methyltetrahydrofolate + L-Homocysteine <=> Tetrahydrofolate + L-Methionine (R00946, EC 2.1.1.13). Catalysed by 5-methyltetrahydrofolate--homocysteine methyltransferase: H70737_16775; methionine synthase / methylenetetrahydrofolate reductase (NADH): H70737_11915. Alternatively: 5-Methyltetrahydropteroyltri-L-glutamate + L-Homocysteine <=> Tetrahydropteroyltri-L-glutamate + L-Methionine (R04405, EC 2.1.1.14). Catalysed by 5-methyltetrahydropteroyltriglutamate--homocysteine methyltransferase: H70737_22280.

[Lysine biosynthesis, DAP aminotransferase pathway, aspartate => lysine (module M00527, complete in this genome)]
1. L-Aspartate => 4-Phospho-L-aspartate. Reaction R00480 (H70737_18535, H70737_21990), as in step 1 of module M00017.
2. 4-Phospho-L-aspartate => L-Aspartate 4-semialdehyde. Reaction R02291 (H70737_12310), as in step 2 of module M00017.
3. L-Aspartate 4-semialdehyde => (2S,4S)-4-Hydroxy-2,3,4,5-tetrahydrodipicolinate. L-Aspartate 4-semialdehyde + Pyruvate <=> (2S,4S)-4-Hydroxy-2,3,4,5-tetrahydrodipicolinate + H2O (R10147, EC 4.3.3.7). Catalysed by 4-hydroxy-tetrahydrodipicolinate synthase: H70737_18370, H70737_18530.
4. (2S,4S)-4-Hydroxy-2,3,4,5-tetrahydrodipicolinate => 2,3,4,5-Tetrahydrodipicolinate. 2,3,4,5-Tetrahydrodipicolinate + NAD+ + H2O <=> (2S,4S)-4-Hydroxy-2,3,4,5-tetrahydrodipicolinate + NADH + H+ (R04198, EC 1.17.1.8). Catalysed by 4-hydroxy-tetrahydrodipicolinate reductase: H70737_20975. Alternatively: 2,3,4,5-Tetrahydrodipicolinate + NADP+ + H2O <=> (2S,4S)-4-Hydroxy-2,3,4,5-tetrahydrodipicolinate + NADPH + H+ (R04199, EC 1.17.1.8). Catalysed by 4-hydroxy-tetrahydrodipicolinate reductase: H70737_20975.
5. 2,3,4,5-Tetrahydrodipicolinate => LL-2,6-Diaminoheptanedioate. LL-2,6-Diaminoheptanedioate + 2-Oxoglutarate <=> 2,3,4,5-Tetrahydrodipicolinate + L-Glutamate + H2O (R07613, EC 2.6.1.83). Catalysed by LL-diaminopimelate aminotransferase: H70737_23015.
6. LL-2,6-Diaminoheptanedioate <=> meso-2,6-Diaminoheptanedioate (R02735, EC 5.1.1.7). Catalysed by diaminopimelate epimerase: H70737_11895.
7. meso-2,6-Diaminoheptanedioate => L-Lysine. meso-2,6-Diaminoheptanedioate <=> L-Lysine + CO2 (R00451, EC 4.1.1.20). Catalysed by diaminopimelate decarboxylase: H70737_21455.

[Histidine biosynthesis, PRPP => histidine (module M00026, complete in this genome)]
1. 5-Phospho-alpha-D-ribose 1-diphosphate => 1-(5-Phospho-D-ribosyl)-ATP. 1-(5-Phospho-D-ribosyl)-ATP + Diphosphate <=> ATP + 5-Phospho-alpha-D-ribose 1-diphosphate (R01071, EC 2.4.2.17). Catalysed by ATP phosphoribosyltransferase: H70737_00845; ATP phosphoribosyltransferase regulatory subunit: H70737_00840.
2. 1-(5-Phospho-D-ribosyl)-ATP => Phosphoribosyl-AMP. 1-(5-Phospho-D-ribosyl)-ATP + H2O <=> Phosphoribosyl-AMP + Diphosphate (R04035, EC 3.6.1.31). Catalysed by phosphoribosyl-AMP cyclohydrolase / phosphoribosyl-ATP pyrophosphohydrolase: H70737_00875.
3. Phosphoribosyl-AMP => 5-(5-Phospho-D-ribosylaminoformimino)-1-(5-phosphoribosyl)-imidazole-4-carboxamide. Phosphoribosyl-AMP + H2O <=> 5-(5-Phospho-D-ribosylaminoformimino)-1-(5-phosphoribosyl)-imidazole-4-carboxamide (R04037, EC 3.5.4.19). Catalysed by phosphoribosyl-AMP cyclohydrolase / phosphoribosyl-ATP pyrophosphohydrolase: H70737_00875.
4. 5-(5-Phospho-D-ribosylaminoformimino)-1-(5-phosphoribosyl)-imidazole-4-carboxamide <=> N-(5'-Phospho-D-1'-ribulosylformimino)-5-amino-1-(5''-phospho-D-ribosyl)-4-imidazolecarboxamide (R04640, EC 5.3.1.16). Catalysed by phosphoribosylformimino-5-aminoimidazole carboxamide ribotide isomerase: H70737_00865.
5. N-(5'-Phospho-D-1'-ribulosylformimino)-5-amino-1-(5''-phospho-D-ribosyl)-4-imidazolecarboxamide => D-erythro-1-(Imidazol-4-yl)glycerol 3-phosphate. N-(5'-Phospho-D-1'-ribulosylformimino)-5-amino-1-(5''-phospho-D-ribosyl)-4-imidazolecarboxamide + L-Glutamine <=> D-erythro-1-(Imidazol-4-yl)glycerol 3-phosphate + 1-(5'-Phosphoribosyl)-5-amino-4-imidazolecarboxamide + L-Glutamate (R04558, EC 4.3.2.10). Catalysed by imidazole glycerol-phosphate synthase subunit HisF: H70737_00870; imidazole glycerol-phosphate synthase subunit HisH: hisH (H70737_00860).
6. D-erythro-1-(Imidazol-4-yl)glycerol 3-phosphate => 3-(Imidazol-4-yl)-2-oxopropyl phosphate. D-erythro-1-(Imidazol-4-yl)glycerol 3-phosphate <=> 3-(Imidazol-4-yl)-2-oxopropyl phosphate + H2O (R03457, EC 4.2.1.19). Catalysed by imidazoleglycerol-phosphate dehydratase: H70737_00855.
7. 3-(Imidazol-4-yl)-2-oxopropyl phosphate => L-Histidinol phosphate. L-Histidinol phosphate + 2-Oxoglutarate <=> 3-(Imidazol-4-yl)-2-oxopropyl phosphate + L-Glutamate (R03243, EC 2.6.1.9). Catalysed by histidinol-phosphate aminotransferase: H70737_21065.
8. L-Histidinol phosphate => L-Histidinol. L-Histidinol phosphate + H2O <=> L-Histidinol + Orthophosphate (R03013, EC 3.1.3.15). Catalysed by histidinol-phosphatase (PHP family): H70737_00880, H70737_25350.
9. L-Histidinol => L-Histidinal. L-Histidinol + NAD+ <=> L-Histidinal + NADH + H+ (R03012, EC 1.1.1.23). Catalysed by histidinol dehydrogenase: H70737_00850.
10. L-Histidinal => L-Histidine. L-Histidinal + H2O + NAD+ <=> L-Histidine + NADH + H+ (R01163, EC 1.1.1.23). Catalysed by histidinol dehydrogenase: H70737_00850.

[Shikimate pathway, phosphoenolpyruvate + erythrose-4P => chorismate (module M00022, complete in this genome)]
1. Phosphoenolpyruvate + D-Erythrose 4-phosphate => 2-Dehydro-3-deoxy-D-arabino-heptonate 7-phosphate. Phosphoenolpyruvate + D-Erythrose 4-phosphate + H2O <=> 2-Dehydro-3-deoxy-D-arabino-heptonate 7-phosphate + Orthophosphate (R01826, EC 2.5.1.54). Catalysed by 3-deoxy-7-phosphoheptulonate synthase: H70737_08295; 3-deoxy-7-phosphoheptulonate synthase / chorismate mutase: H70737_26625.
2. 2-Dehydro-3-deoxy-D-arabino-heptonate 7-phosphate => 3-Dehydroquinate. 2-Dehydro-3-deoxy-D-arabino-heptonate 7-phosphate <=> 3-Dehydroquinate + Orthophosphate (R03083, EC 4.2.3.4). Catalysed by 3-dehydroquinate synthase: H70737_21105.
3. 3-Dehydroquinate => 3-Dehydroshikimate. 3-Dehydroquinate <=> 3-Dehydroshikimate + H2O (R03084, EC 4.2.1.10). Catalysed by 3-dehydroquinate dehydratase I: H70737_04290.
4. 3-Dehydroshikimate => Shikimate. Shikimate + NADP+ <=> 3-Dehydroshikimate + NADPH + H+ (R02413, EC 1.1.1.25). Catalysed by shikimate dehydrogenase: H70737_07440.
5. Shikimate => Shikimate 3-phosphate. ATP + Shikimate <=> ADP + Shikimate 3-phosphate (R02412, EC 2.7.1.71). Catalysed by shikimate kinase: H70737_11705.
6. Shikimate 3-phosphate => 5-O-(1-Carboxyvinyl)-3-phosphoshikimate. Phosphoenolpyruvate + Shikimate 3-phosphate <=> Orthophosphate + 5-O-(1-Carboxyvinyl)-3-phosphoshikimate (R03460, EC 2.5.1.19). Catalysed by 3-phosphoshikimate 1-carboxyvinyltransferase: H70737_11715, H70737_19125.
7. 5-O-(1-Carboxyvinyl)-3-phosphoshikimate => Chorismate. 5-O-(1-Carboxyvinyl)-3-phosphoshikimate <=> Chorismate + Orthophosphate (R01714, EC 4.2.3.5). Catalysed by chorismate synthase: H70737_19120, H70737_21110.

[Glycolysis, core module involving three-carbon compounds (module M00002, complete in this genome)]
1. Glycerone phosphate <=> D-Glyceraldehyde 3-phosphate. D-Glyceraldehyde 3-phosphate <=> Glycerone phosphate (R01015, EC 5.3.1.1). Catalysed by triosephosphate isomerase (TIM): tpiA (H70737_01005).
2. D-Glyceraldehyde 3-phosphate <=> 3-Phospho-D-glyceroyl phosphate. D-Glyceraldehyde 3-phosphate + Orthophosphate + NAD+ <=> 3-Phospho-D-glyceroyl phosphate + NADH + H+ (R01061, EC 1.2.1.12). Catalysed by glyceraldehyde 3-phosphate dehydrogenase (phosphorylating): H70737_00995.
3. 3-Phospho-D-glyceroyl phosphate <=> 3-Phospho-D-glycerate. ATP + 3-Phospho-D-glycerate <=> ADP + 3-Phospho-D-glyceroyl phosphate (R01512, EC 2.7.2.3). Catalysed by phosphoglycerate kinase: pgk (H70737_01000).
4. 3-Phospho-D-glycerate <=> 2-Phospho-D-glycerate. 2-Phospho-D-glycerate <=> 3-Phospho-D-glycerate (R01518, EC 5.4.2.11, 5.4.2.12). Catalysed by 2,3-bisphosphoglycerate-dependent phosphoglycerate mutase: H70737_05665, H70737_11115, gpmA (H70737_25290); 2,3-bisphosphoglycerate-independent phosphoglycerate mutase: H70737_01010; 2,3-bisphosphoglycerate-dependent phosphoglycerate mutase: H70737_05480, H70737_10380.
5. 2-Phospho-D-glycerate <=> Phosphoenolpyruvate. 2-Phospho-D-glycerate <=> Phosphoenolpyruvate + H2O (R00658, EC 4.2.1.11). Catalysed by enolase 1/2/3: eno (H70737_01015).
6. Phosphoenolpyruvate => Pyruvate. ATP + Pyruvate <=> ADP + Phosphoenolpyruvate (R00200, EC 2.7.1.40). Catalysed by pyruvate kinase: H70737_09165.

[Ornithine biosynthesis, glutamate => ornithine (module M00028, complete in this genome)]
1. L-Glutamate => N-Acetyl-L-glutamate. Acetyl-CoA + L-Glutamate <=> CoA + N-Acetyl-L-glutamate (R00259, EC 2.3.1.1). Catalysed by amino-acid N-acetyltransferase: H70737_23620; glutamate N-acetyltransferase / amino-acid N-acetyltransferase: H70737_28140; N-acetylglutamate synthase: H70737_10025.
2. N-Acetyl-L-glutamate => N-Acetyl-L-glutamate 5-phosphate. ATP + N-Acetyl-L-glutamate <=> ADP + N-Acetyl-L-glutamate 5-phosphate (R02649, EC 2.7.2.8). Catalysed by acetylglutamate kinase: H70737_28135.
3. N-Acetyl-L-glutamate 5-phosphate => N-Acetyl-L-glutamate 5-semialdehyde. N-Acetyl-L-glutamate 5-semialdehyde + Orthophosphate + NADP+ <=> N-Acetyl-L-glutamate 5-phosphate + NADPH + H+ (R03443, EC 1.2.1.38). Catalysed by N-acetyl-gamma-glutamyl-phosphate reductase: argC (H70737_28145).
4. N-Acetyl-L-glutamate 5-semialdehyde => N-Acetylornithine. N-Acetylornithine + 2-Oxoglutarate <=> N-Acetyl-L-glutamate 5-semialdehyde + L-Glutamate (R02283, EC 2.6.1.11). Catalysed by acetylornithine/N-succinyldiaminopimelate aminotransferase: H70737_28130.
5. N-Acetylornithine => L-Ornithine. N-Acetylornithine + L-Glutamate <=> L-Ornithine + N-Acetyl-L-glutamate (R02282, EC 2.3.1.35). Catalysed by glutamate N-acetyltransferase / amino-acid N-acetyltransferase: H70737_28140.

[Pentose phosphate pathway, non-oxidative phase, fructose-6P => ribose-5P (module M00007, complete in this genome)]
1. D-Fructose 6-phosphate + D-Glyceraldehyde 3-phosphate <=> D-Erythrose 4-phosphate + D-Xylulose 5-phosphate (R01067, EC 2.2.1.1). Catalysed by transketolase: H70737_06125.
2. D-Erythrose 4-phosphate + D-Fructose 6-phosphate <=> Sedoheptulose 7-phosphate + D-Glyceraldehyde 3-phosphate. Sedoheptulose 7-phosphate + D-Glyceraldehyde 3-phosphate <=> D-Erythrose 4-phosphate + D-Fructose 6-phosphate (R08575, EC 2.2.1.2). Catalysed by transaldolase: H70737_12180.
3. Sedoheptulose 7-phosphate + D-Glyceraldehyde 3-phosphate <=> D-Ribose 5-phosphate + D-Xylulose 5-phosphate (R01641, EC 2.2.1.1). Catalysed by transketolase: H70737_06125.
4. D-Xylulose 5-phosphate <=> D-Ribulose 5-phosphate. D-Ribulose 5-phosphate <=> D-Xylulose 5-phosphate (R01529, EC 5.1.3.1). Catalysed by ribulose-phosphate 3-epimerase: H70737_11985.
5. D-Ribulose 5-phosphate <=> D-Ribose 5-phosphate. D-Ribose 5-phosphate <=> D-Ribulose 5-phosphate (R01056, EC 5.3.1.6). Catalysed by ribose 5-phosphate isomerase A: H70737_12195, H70737_29370.

[Formaldehyde assimilation, ribulose monophosphate pathway (module M00345, complete in this genome)]
1. D-Ribulose 5-phosphate + Formaldehyde <=> D-arabino-Hex-3-ulose 6-phosphate (R05338, EC 4.1.2.43). Catalysed by 3-hexulose-6-phosphate synthase: H70737_29170.
2. D-arabino-Hex-3-ulose 6-phosphate <=> D-Fructose 6-phosphate (R05339, EC 5.3.1.27). Catalysed by 6-phospho-3-hexuloisomerase: H70737_29165.
3. D-Fructose 6-phosphate <=> D-Fructose 1,6-bisphosphate. ATP + D-Fructose 6-phosphate <=> ADP + D-Fructose 1,6-bisphosphate (R00756, EC 2.7.1.11). Catalysed by 6-phosphofructokinase 1: H70737_10195.
4. D-Fructose 1,6-bisphosphate <=> D-Glyceraldehyde 3-phosphate. D-Fructose 1,6-bisphosphate <=> Glycerone phosphate + D-Glyceraldehyde 3-phosphate (R01068, EC 4.1.2.13). Catalysed by fructose-bisphosphate aldolase, class I: H70737_17295; fructose-bisphosphate aldolase, class II: H70737_00675.

[Serine biosynthesis, glycerate-3P => serine (module M00020, complete in this genome)]
1. 3-Phospho-D-glycerate <=> 3-Phosphonooxypyruvate. 3-Phospho-D-glycerate + NAD+ <=> 3-Phosphonooxypyruvate + NADH + H+ (R01513, EC 1.1.1.95). Catalysed by D-3-phosphoglycerate dehydrogenase / 2-oxoglutarate reductase: H70737_21290.
2. 3-Phosphonooxypyruvate <=> O-Phospho-L-serine. O-Phospho-L-serine + 2-Oxoglutarate <=> 3-Phosphonooxypyruvate + L-Glutamate (R04173, EC 2.6.1.52). Catalysed by phosphoserine aminotransferase: H70737_08340.
3. O-Phospho-L-serine => L-Serine. O-Phospho-L-serine + H2O <=> L-Serine + Orthophosphate (R00582, EC 3.1.3.3). Catalysed by phosphoserine phosphatase: H70737_16785.

[Citrate cycle, first carbon oxidation, oxaloacetate => 2-oxoglutarate (module M00010, complete in this genome)]
1. Oxaloacetate + Acetyl-CoA => Citrate. Citrate + CoA <=> Acetyl-CoA + H2O + Oxaloacetate (R00351, EC 2.3.3.1, 2.3.3.5). Catalysed by citrate synthase: H70737_09195.
2. Citrate => Isocitrate. Citrate <=> cis-Aconitate + H2O (R01325, EC 4.2.1.3). Catalysed by aconitate hydratase: H70737_03070. Then: Isocitrate <=> cis-Aconitate + H2O (R01900, EC 4.2.1.3). Catalysed by aconitate hydratase: H70737_03070. Alternatively: Citrate <=> Isocitrate (R01324, EC 4.2.1.3). Catalysed by aconitate hydratase: H70737_03070.
3. Isocitrate => 2-Oxoglutarate. Isocitrate + NADP+ <=> Oxalosuccinate + NADPH + H+ (R01899, EC 1.1.1.42). Catalysed by isocitrate dehydrogenase: H70737_09200. Then: Oxalosuccinate <=> 2-Oxoglutarate + CO2 (R00268, EC 1.1.1.42). Catalysed by isocitrate dehydrogenase: H70737_09200. Alternatively: Isocitrate + NADP+ <=> 2-Oxoglutarate + CO2 + NADPH + H+ (R00267, EC 1.1.1.42). Catalysed by isocitrate dehydrogenase: H70737_09200.

[Proline biosynthesis, glutamate => proline (module M00015, complete in this genome)]
1. L-Glutamate => L-Glutamyl 5-phosphate. ATP + L-Glutamate <=> ADP + L-Glutamyl 5-phosphate (R00239, EC 2.7.2.11). Catalysed by glutamate 5-kinase: H70737_20845.
2. L-Glutamyl 5-phosphate => L-Glutamate 5-semialdehyde. L-Glutamate 5-semialdehyde + Orthophosphate + NADP+ <=> L-Glutamyl 5-phosphate + NADPH + H+ (R03313, EC 1.2.1.41). Catalysed by glutamate-5-semialdehyde dehydrogenase: proA (H70737_20850).
3. L-Glutamate 5-semialdehyde => (S)-1-Pyrroline-5-carboxylate. L-Glutamate 5-semialdehyde <=> (S)-1-Pyrroline-5-carboxylate + H2O (R03314). Non-enzymatic.
4. (S)-1-Pyrroline-5-carboxylate => L-Proline. L-Proline + NADP+ <=> (S)-1-Pyrroline-5-carboxylate + NADPH + H+ (R01251, EC 1.5.1.2). Catalysed by pyrroline-5-carboxylate reductase: H70737_19170, H70737_20855.

[Arginine biosynthesis, ornithine => arginine (module M00844, complete in this genome)]
1. Carbamoyl phosphate + L-Ornithine => L-Citrulline. Carbamoyl phosphate + L-Ornithine <=> Orthophosphate + L-Citrulline (R01398, EC 2.1.3.3). Catalysed by ornithine carbamoyltransferase: H70737_28125.
2. L-Citrulline + L-Aspartate => N-(L-Arginino)succinate. ATP + L-Citrulline + L-Aspartate <=> AMP + Diphosphate + N-(L-Arginino)succinate (R01954, EC 6.3.4.5). Catalysed by argininosuccinate synthase: H70737_28120.
3. N-(L-Arginino)succinate => L-Arginine + Fumarate. N-(L-Arginino)succinate <=> Fumarate + L-Arginine (R01086, EC 4.3.2.1). Catalysed by argininosuccinate lyase: H70737_28115.

[Cysteine biosynthesis, serine => cysteine (module M00021, complete in this genome)]
1. L-Serine => O-Acetyl-L-serine. L-Serine + Acetyl-CoA <=> O-Acetyl-L-serine + CoA (R00586, EC 2.3.1.30). Catalysed by serine O-acetyltransferase: H70737_09535, H70737_27670.
2. O-Acetyl-L-serine + Hydrogen sulfide => L-Cysteine. O-Acetyl-L-serine + Hydrogen sulfide <=> L-Cysteine + Acetate (R00897, EC 2.5.1.47). Catalysed by cysteine synthase: H70737_00390, H70737_11285, H70737_13780.

[Tryptophan biosynthesis, chorismate => tryptophan (module M00023, partly present)]
1. Chorismate => Anthranilate. Chorismate + Ammonia <=> Anthranilate + Pyruvate + H2O (R00985, EC 4.1.3.27). Catalysed by anthranilate synthase component I: H70737_21095. Alternatively: Chorismate + L-Glutamine <=> Anthranilate + Pyruvate + L-Glutamate (R00986, EC 4.1.3.27). Catalysed by anthranilate synthase component I: H70737_21095.
2. Anthranilate => N-(5-Phospho-D-ribosyl)anthranilate. N-(5-Phospho-D-ribosyl)anthranilate + Diphosphate <=> Anthranilate + 5-Phospho-alpha-D-ribose 1-diphosphate (R01073, EC 2.4.2.18). Catalysed by anthranilate phosphoribosyltransferase: H70737_21090.
3. N-(5-Phospho-D-ribosyl)anthranilate <=> 1-(2-Carboxyphenylamino)-1-deoxy-D-ribulose 5-phosphate (R03509, EC 5.3.1.24). Catalysed by phosphoribosylanthranilate isomerase: H70737_21080.
4. 1-(2-Carboxyphenylamino)-1-deoxy-D-ribulose 5-phosphate => Indoleglycerol phosphate. 1-(2-Carboxyphenylamino)-1-deoxy-D-ribulose 5-phosphate <=> Indoleglycerol phosphate + CO2 + H2O (R03508, EC 4.1.1.48). Catalysed by indole-3-glycerol phosphate synthase: H70737_21085.
5. Indoleglycerol phosphate => L-Tryptophan. L-Serine + Indoleglycerol phosphate <=> L-Tryptophan + D-Glyceraldehyde 3-phosphate + H2O (R02722, EC 4.2.1.20). Catalysed by tryptophan synthase alpha chain: H70737_21070; tryptophan synthase beta chain: H70737_21075.

[Phenylalanine biosynthesis, chorismate => phenylpyruvate => phenylalanine (module M00024, partly present)]
1. Chorismate <=> Prephenate (R01715, EC 5.4.99.5). Catalysed by chorismate mutase: H70737_21100; chorismate mutase: H70737_24130; 3-deoxy-7-phosphoheptulonate synthase / chorismate mutase: H70737_26625.
2. Prephenate => Phenylpyruvate. Prephenate <=> Phenylpyruvate + H2O + CO2 (R01373, EC 4.2.1.51). Catalysed by prephenate dehydratase: H70737_24115.
3. Phenylpyruvate => L-Phenylalanine. L-Phenylalanine + 2-Oxoglutarate <=> Phenylpyruvate + L-Glutamate (R00694, EC 2.6.1.9). Catalysed by histidinol-phosphate aminotransferase: H70737_21065.

[Tyrosine biosynthesis, chorismate => HPP => tyrosine (module M00025, partly present)]
1. Chorismate => Prephenate. Reaction R01715 (H70737_21100, H70737_24130, H70737_26625), as in step 1 of module M00024.
2. Prephenate => 3-(4-Hydroxyphenyl)pyruvate. Prephenate + NAD+ <=> 3-(4-Hydroxyphenyl)pyruvate + CO2 + NADH + H+ (R01728, EC 1.3.1.12). Catalysed by prephenate dehydrogenase: H70737_21060.
3. 3-(4-Hydroxyphenyl)pyruvate => L-Tyrosine. L-Tyrosine + 2-Oxoglutarate <=> 3-(4-Hydroxyphenyl)pyruvate + L-Glutamate (R00734, EC 2.6.1.9). Catalysed by histidinol-phosphate aminotransferase: H70737_21065.

[Isoleucine biosynthesis, pyruvate => 2-oxobutanoate (module M00535, partly present)]
1. Pyruvate => (R)-2-Methylmalate. Reaction R07399. No gene is listed for this step.
2. (R)-2-Methylmalate => 2-Methylmaleate. (R)-2-Methylmalate <=> 2-Methylmaleate + H2O (R03896, EC 4.2.1.35). Catalysed by 3-isopropylmalate/(R)-2-methylmalate dehydratase large subunit: H70737_20830; 3-isopropylmalate/(R)-2-methylmalate dehydratase small subunit: H70737_20825.
3. 2-Methylmaleate => D-erythro-3-Methylmalate. 2-Methylmaleate + H2O <=> D-erythro-3-Methylmalate (R03898, EC 4.2.1.35). Catalysed by 3-isopropylmalate/(R)-2-methylmalate dehydratase large subunit: H70737_20830; 3-isopropylmalate/(R)-2-methylmalate dehydratase small subunit: H70737_20825.
4. D-erythro-3-Methylmalate => 2-Oxobutanoate. 2-Oxobutanoate + CO2 + NADH + H+ <=> D-erythro-3-Methylmalate + NAD+ (R00994, EC 1.1.1.85). Catalysed by 3-isopropylmalate dehydrogenase: H70737_06700.

[Further reactions]
* N-Succinyl-2-L-amino-6-oxoheptanedioate => N-Succinyl-LL-2,6-diaminoheptanedioate. N-Succinyl-LL-2,6-diaminoheptanedioate + 2-Oxoglutarate <=> N-Succinyl-2-L-amino-6-oxoheptanedioate + L-Glutamate (R04475, EC 2.6.1.17). Catalysed by acetylornithine/N-succinyldiaminopimelate aminotransferase: H70737_28130.
* L-2-Amino-6-oxoheptanedioate => meso-2,6-Diaminoheptanedioate. meso-2,6-Diaminoheptanedioate + NADP+ + H2O <=> L-2-Amino-6-oxoheptanedioate + Ammonia + NADPH + H+ (R02755, EC 1.4.1.16). Catalysed by diaminopimelate dehydrogenase: H70737_24240.
* L-Threonine => 2-Oxobutanoate. L-Threonine <=> 2-Oxobutanoate + Ammonia (R00996, EC 4.3.1.19). Catalysed by threonine dehydratase: H70737_03405.
* L-Methionine => S-Adenosyl-L-methionine. Orthophosphate + Diphosphate + S-Adenosyl-L-methionine <=> ATP + L-Methionine + H2O (R00177, EC 2.5.1.6). Catalysed by S-adenosylmethionine synthetase: H70737_28335.
* S-Adenosyl-L-homocysteine => S-Ribosyl-L-homocysteine. S-Adenosyl-L-homocysteine + H2O <=> S-Ribosyl-L-homocysteine + Adenine (R00194, EC 3.2.2.9). Catalysed by adenosylhomocysteine nucleosidase: H70737_11770.
* O-Phospho-L-homoserine => L-Threonine. O-Phospho-L-homoserine + H2O <=> L-Threonine + Orthophosphate (R01466, EC 4.2.3.1). Catalysed by threonine synthase: H70737_04410.
* L-Arogenate => L-Phenylalanine. L-Arogenate <=> L-Phenylalanine + H2O + CO2 (R00691, EC 4.2.1.51). Catalysed by prephenate dehydratase: H70737_24115.
* D-Ribose 5-phosphate => 5-Phospho-alpha-D-ribose 1-diphosphate. ATP + D-Ribose 5-phosphate <=> AMP + 5-Phospho-alpha-D-ribose 1-diphosphate (R01049, EC 2.7.6.1). Catalysed by ribose-phosphate pyrophosphokinase: H70737_00250, H70737_00885.
* 3-Methyl-2-oxobutanoic acid => alpha-Isopropylmalate. alpha-Isopropylmalate + CoA <=> Acetyl-CoA + 3-Methyl-2-oxobutanoic acid + H2O (R01213, EC 2.3.3.13). Catalysed by 2-isopropylmalate synthase: H70737_05110, H70737_06610, H70737_10290.
* alpha-Isopropylmalate => (2R,3S)-3-Isopropylmalate. (2R,3S)-3-Isopropylmalate <=> alpha-Isopropylmalate (R10170, EC 4.2.1.33). Catalysed by 3-isopropylmalate/(R)-2-methylmalate dehydratase large subunit: H70737_20830; 3-isopropylmalate/(R)-2-methylmalate dehydratase small subunit: H70737_20825.
* (2R,3S)-3-Isopropylmalate => 4-Methyl-2-oxopentanoate. (2R,3S)-3-Isopropylmalate + NAD+ <=> 4-Methyl-2-oxopentanoate + CO2 + NADH + H+ (R10052, EC 1.1.1.85). Catalysed by 3-isopropylmalate dehydrogenase: H70737_06700.
* L-Aspartate => L-Asparagine. ATP + L-Aspartate + L-Glutamine + H2O <=> AMP + Diphosphate + L-Asparagine + L-Glutamate (R00578, EC 6.3.5.4). Catalysed by asparagine synthase (glutamine-hydrolysing): H70737_15620, H70737_24625.
* L-Glutamate => L-Glutamine. ATP + L-Glutamate + Ammonia <=> ADP + Orthophosphate + L-Glutamine (R00253, EC 6.3.1.2). Catalysed by glutamine synthetase: H70737_08300, H70737_16940.
* L-Glutamine => L-Glutamate. 2 L-Glutamate + NADP+ <=> L-Glutamine + 2-Oxoglutarate + NADPH + H+ (R00114, EC 1.4.1.13). Catalysed by glutamate synthase (NADPH) large chain: H70737_05000; glutamate synthase (NADPH) small chain: H70737_01715, H70737_16655.
* Glycine <=> L-Serine. 5,10-Methylenetetrahydrofolate + Glycine + H2O <=> Tetrahydrofolate + L-Serine (R00945, EC 2.1.2.1). Catalysed by glycine hydroxymethyltransferase: H70737_28500.
* L-Serine => Pyruvate. L-Serine <=> Pyruvate + Ammonia (R00220, EC 4.3.1.17, 4.3.1.19). Catalysed by L-serine dehydratase: H70737_02295, H70737_02300; threonine dehydratase: H70737_03405.
* (S)-1-Pyrroline-5-carboxylate => L-Proline. L-Proline + NAD+ <=> (S)-1-Pyrroline-5-carboxylate + NADH + H+ (R01248, EC 1.5.1.2). Catalysed by pyrroline-5-carboxylate reductase: H70737_19170, H70737_20855.
* O-Phospho-L-serine => L-Cysteine. O-Phospho-L-serine + Hydrogen sulfide <=> L-Cysteine + Orthophosphate (R07274, EC 2.5.1.47). Catalysed by cysteine synthase: H70737_00390, H70737_11285, H70737_13780.
* L-Histidinol => L-Histidine. L-Histidinol + 2 NAD+ + H2O <=> L-Histidine + 2 NADH + 2 H+ (R01158, EC 1.1.1.23). Catalysed by histidinol dehydrogenase: H70737_00850.
* L-Leucine <=> 4-Methyl-2-oxopentanoate. L-Leucine + 2-Oxoglutarate <=> 4-Methyl-2-oxopentanoate + L-Glutamate (R01090, EC 2.6.1.42). Catalysed by branched-chain amino acid aminotransferase: H70737_24110.

[Modules complete in this genome]
* Lysine biosynthesis, DAP dehydrogenase pathway, aspartate => lysine (M00526)
* Lysine biosynthesis, DAP aminotransferase pathway, aspartate => lysine (M00527)
* Valine/isoleucine biosynthesis, pyruvate => valine / 2-oxobutanoate => isoleucine (M00019)
* Serine biosynthesis, glycerate-3P => serine (M00020)
* Cysteine biosynthesis, serine => cysteine (M00021)
* Shikimate pathway, phosphoenolpyruvate + erythrose-4P => chorismate (M00022)
* Histidine biosynthesis, PRPP => histidine (M00026)
* Ornithine biosynthesis, glutamate => ornithine (M00028)
* Formaldehyde assimilation, ribulose monophosphate pathway (M00345)
* Citrate cycle, first carbon oxidation, oxaloacetate => 2-oxoglutarate (M00010)
* Glycolysis, core module involving three-carbon compounds (M00002)
* PRPP biosynthesis, ribose-5P => PRPP (M00005)
* Pentose phosphate pathway, non-oxidative phase, fructose-6P => ribose-5P (M00007)
* Proline biosynthesis, glutamate => proline (M00015)
* Methionine biosynthesis, aspartate => homoserine => methionine (M00017)
* Threonine biosynthesis, aspartate => homoserine => threonine (M00018)
* Isoleucine biosynthesis, threonine => 2-oxobutanoate => isoleucine (M00570)
* Pentose phosphate pathway, archaea, fructose-6P => ribose-5P (M00580)
* Leucine biosynthesis, 2-oxoisovalerate => 2-oxoisocaproate (M00432)
* Arginine biosynthesis, ornithine => arginine (M00844)
